One subsystem of 2702.524 (emmamglass/bacterialvaginosis_interactions), a genome-scale metabolic model of Gardnerella vaginalis: 8 reactions and 7 genes.
The model file names no subsystems; reactions are grouped by the subsystem or pathway that their identifiers have in BiGG, VMH, KEGG or MetaCyc, so a group may be only a fragment of its pathway.
Gene identifiers with a prefix, such as gvh:HMPREF9231_0999, appear to be sequence matches in KEGG and can belong to other species.

1. Hydroxyethylthiazole Kinase, EC 2.7.1.50
   4-Methyl-5--2-hydroxyethyl-thiazole + ATP <=> 4-Methyl-5--2-phosphoethyl-thiazole + ADP + H+  (cytosol)
   Genes: gvh:HMPREF9231_0999 or gvh:HMPREF9231_0090

2. Thiamin Hydrolase, EC 3.5.99.2
   Toxopyrimidine + 4-Methyl-5--2-hydroxyethyl-thiazole => Thiamin + H2O  (cytosol)
   Genes: gvh:HMPREF9231_0569

3. Thiamine Pyrophosphokinase, EC 2.7.6.2
   ATP + Thiamin <=> AMP + TPP + H+  (cytosol)
   Genes: gvg:HMPREF0421_21167

4. Thiamin Diphosphate Phosphohydrolase, EC 3.6.1.15
   TPP + H2O <=> Phosphate + H+ + Thiamine phosphate  (cytosol)
   Genes: psuu:Psuf_007680

5. Rxnqt-4191.D, EC 3.1.3.-, 3.1.3.100, 3.1.3.2
   Thiamine phosphate + H2O => Phosphate + H+ + Thiamin  (cytosol)
   Genes: psuu:Psuf_007680

6. glycine oxidase, EC 1.4.3.19
   Glycine => Iminoglycine + 2 H+  (cytosol)
   Genes: gvh:HMPREF9231_1298

7. Hydroxymethylpyrimidine Kinase (Phosphorylating), EC 2.7.1.49
   ATP + Toxopyrimidine <=> ADP + H+ + 4-Amino-5-phosphomethyl-2-methylpyrimidine  (cytosol)
   Genes: gvg:HMPREF0421_20209

8. Hydroxymethylpyrimidine Phosphokinase, EC 2.7.4.7
   4-Amino-5-phosphomethyl-2-methylpyrimidine + ATP <=> 4-Amino-2-methyl-5-diphosphomethylpyrimidine + ADP  (cytosol)
   Genes: gvg:HMPREF0421_20209

Genes: gvh:HMPREF9231_0999, gvh:HMPREF9231_0090, gvh:HMPREF9231_0569, psuu:Psuf_007680, gvh:HMPREF9231_1298, gvg:HMPREF0421_20209, gvg:HMPREF0421_21167

Subsystem: Thiamine metabolism